One subsystem of AGORA2 Escherichia coli BCE002 MS12, a genome-scale metabolic model of Escherichia coli BCE002 MS12, version 2.01: 15 reactions and 24 genes.

1. galactose-6-phosphate isomerase, EC 5.3.1.26
   6-Phospho-D-galactose <-> D-Tagatose 6-phosphate  (cytosol)
   Genes: WP_000151734.1 or ECBCE002MS12_RS21835

2. Galactitol-1-phosphate dehydrogenase, EC 1.1.1.251
   Galactitol 1-phosphate + NAD+ <-> H+ + NADH + D-Tagatose 6-phosphate  (cytosol)
   Genes: (ECBCE002MS12_RS12475 or WP_000844200.1) or (ECBCE002MS12_RS12475 or WP_000844200.1)

3. galactonate dehydratase, EC 4.2.1.6
   D-Galactonate -> 2-Dehydro-3-deoxy-D-galactonate + H2O  (cytosol)
   Genes: ECBCE002MS12_RS03760 or ECBCE002MS12_RS03760

4. 2-dehydro-3-deoxygalactonokinase, EC 2.7.1.58
   2-Dehydro-3-deoxy-D-galactonate + ATP -> 2-Dehydro-3-deoxy-D-galactonate 6-phosphate + ADP + H+  (cytosol)
   Genes: ECBCE002MS12_RS03750

5. 2-dehydro-3-deoxy-6-phosphogalactonate aldolase, EC 4.1.2.21
   2-Dehydro-3-deoxy-D-galactonate 6-phosphate <-> Glyceraldehyde 3-phosphate + Pyruvate  (cytosol)
   Genes: ECBCE002MS12_RS03755 or (ECBCE002MS12_RS06860 or WP_071524591.1)

6. Tagatose-bisphosphate aldolase, EC 4.1.2.40
   D-Tagatose 1,6-biphosphate <-> Dihydroxyacetone phosphate + Glyceraldehyde 3-phosphate  (cytosol)
   Genes: ECBCE002MS12_RS06485

7. galactitol-1-phosphate:NAD+ oxidoreductase
   Galactitol 1-phosphate + NAD+ <-> L-Tagatose 6-phosphate + NADH  (cytosol)
   Genes: WP_000844200.1 or ECBCE002MS12_RS12475

8. 3-Ketolactose galactohydrolase
   3-Ketolactose + H2O <-> 3-Keto-beta-D-galactose + beta D-glucose  (cytosol)
   Genes: ECBCE002MS12_RS20325

9. b-galactosidase, EC 3.2.1.23
   H2O + Lactose -> D-Galactose + D-glucose  (cytosol)
   Genes: ECBCE002MS12_RS20325 or ECBCE002MS12_RS20325

10. Galactokinase, EC 2.7.1.6
   ATP + D-Galactose -> ADP + D-galactopyranose 1-phosphate + H+  (cytosol)
   Genes: ECBCE002MS12_RS10490 or WP_000053415.1

11. Galactose-1-Phosphate Uridylyltransferase, EC 2.7.7.10, 2.7.7.64
   D-galactopyranose 1-phosphate + H+ + UTP <-> Diphosphate + UDP-D-galactose(2-)  (cytosol)
   Genes: ECBCE002MS12_RS10485 or WP_000191531.1

12. UDPglucose 4-Epimerase, EC 5.1.3.2
   UDPglucose <-> UDP-D-galactose(2-)  (cytosol)
   Genes: ECBCE002MS12_RS12690 or ECBCE002MS12_RS10480 or WP_001265443.1

13. UDPglucose-Hexose-1-Phosphate Uridylyltransferase, EC 2.7.7.12
   D-galactopyranose 1-phosphate + UDPglucose <-> D-Glucose 1-phosphate + UDP-D-galactose(2-)  (cytosol)

14. UTP-Glucose-1-Phosphate Uridylyltransferase, EC 2.7.7.9
   D-Glucose 1-phosphate + H+ + UTP <-> Diphosphate + UDPglucose  (cytosol)
   Genes: WP_000183060.1 or ECBCE002MS12_RS12695 or WP_000718995.1 or ECBCE002MS12_RS15890

15. 1,4-Lactone hydroxyacylhydrolase
   1,4-Lactone + H2O <-> 4-Hydroxyacid + H+  (cytosol)
   Genes: WP_001373237.1 or WP_000635545.1

Genes: ECBCE002MS12_RS03750, ECBCE002MS12_RS03755, ECBCE002MS12_RS06860, WP_071524591.1, WP_000151734.1, ECBCE002MS12_RS21835, ECBCE002MS12_RS03760, ECBCE002MS12_RS10490, WP_000053415.1, ECBCE002MS12_RS10485, WP_000191531.1, WP_000183060.1, ECBCE002MS12_RS12695, WP_000718995.1, ECBCE002MS12_RS15890, ECBCE002MS12_RS12475, WP_000844200.1, ECBCE002MS12_RS20325, WP_001373237.1, WP_000635545.1, ECBCE002MS12_RS06485, ECBCE002MS12_RS12690, ECBCE002MS12_RS10480, WP_001265443.1

Subsystem: Galactose metabolism